Cofactor and Prosthetic Group Metabolism in an organism or community that the file does not name
Subsystem of P1_F2 (Mvgnu/glyclact), a genome-scale metabolic model of an organism or community that the file does not name. It holds 5 reactions and 10 genes.
The model file names no subsystems; reactions are grouped by the subsystem or pathway that their identifiers have in BiGG, VMH, KEGG or MetaCyc, so a group may be only a fragment of its pathway.

1. Staphyloferrin A Mediated Iron Acquisition
   Fe2+ + Staphyloferrin A <=> Iron bound extracellular staphyloferrin A  (extracellular space)
   Genes: HKFHAEKI_01989

2. Staphyloferrin B Mediated Iron Acquisition
   Fe2+ + Staphyloferrin B <=> Iron bound extracellular staphyloferrin B  (extracellular space)
   Genes: HKFHAEKI_01989

3. Hydrogen peroxide reductase (thioredoxin), EC 1.11.1.15, 1.11.1.16
   Hydrogen peroxide + Reduced thioredoxin => 2 H2O + Oxidized thioredoxin  (cytosol)
   Genes: HKFHAEKI_02207 or HKFHAEKI_02617 or HKFHAEKI_03867 or (HKFHAEKI_03757 and HKFHAEKI_03867) or (HKFHAEKI_03867 and HKFHAEKI_04637) or (HKFHAEKI_02516 and HKFHAEKI_03661 and HKFHAEKI_03757) or (HKFHAEKI_02516 and HKFHAEKI_03661 and HKFHAEKI_04637) or (HKFHAEKI_03660 and HKFHAEKI_03661 and HKFHAEKI_03757) or (HKFHAEKI_03660 and HKFHAEKI_03661 and HKFHAEKI_04637)
   MetaNetX MNXR104815

4. GcvH-L complex ADP ribosylation
   N-Lipoyl gcvh-L protein + NAD+ => N-Lipoyl ADP-ribose gcvh-L protein + Nicotinamide  (cytosol)

5. GcvH-L complex reverse ADP ribosylation
   N-Lipoyl ADP-ribose gcvh-L protein + H2O => ADPribose + N-Lipoyl gcvh-L protein + H+  (cytosol)
   Genes: HKFHAEKI_00949